Path2Models BMID000000141860: Ubiquinone and other terpenoid-quinone biosynthesis
Organism: Acidovorax avenae (strain ATCC 19860 / DSM 7227 / JCM 20985 / NCPPB 1011)
19 reactions and 12 genes.
The model assigns no subsystems; reactions are grouped by the KEGG pathway of their KEGG reaction, so a group may be only a fragment of its pathway. Arrows are two-way because the pipeline did not curate directions.

reaction | equation | compartment | EC | gene rule | PMID
S-adenosyl-L-methionine:3-polyprenylcatechol 1-O-methyltransferase | H(+) + S-adenosyl-L-homocysteine + 2-Polyprenyl-6-methoxyphenol <=> S-adenosyl-L-methionine + 2-Polyprenyl-6-hydroxyphenol | intracellular | 2.1.1.222 | ubiG [Acav_1977] | -
2-polyprenylphenol,NADPH:oxygen oxidoreductase (6-hydroxylating) | H2O + NADP(+) + 2-Polyprenyl-6-hydroxyphenol <=> H(+) + dioxygen + 2-Polyprenylphenol + NADPH | intracellular | - | ubiB [Acav_3559] | -
R04987 | 3-(all-trans-octaprenyl)benzene-1,2-diol + H2O + NADP(+) <=> H(+) + 2-octaprenylphenol + dioxygen + NADPH | intracellular | 1.14.13.- | ubiB [Acav_3559] | -
4-Hydroxyphenylpyruvate:oxygen oxidoreductase (hydroxylating,decarboxylating) | CO(2) + homogentisate <=> 3-(4-hydroxyphenyl)pyruvate + dioxygen | intracellular | 1.13.11.27 | hppD [Acav_4061] | -
L-tyrosine:2-oxoglutarate aminotransferase | 2-oxoglutarate + L-tyrosine zwitterion <=> 3-(4-hydroxyphenyl)pyruvate + L-glutamate | intracellular | 2.6.1.1, 2.6.1.5, 2.6.1.57, 2.6.1.9 | hisC [Acav_1002] or ACAV_RS07815 [Acav_1586] or ACAV_RS13760 [Acav_2776] | -
R08775 | H2O + NADP(+) + 2-Polyprenyl-3-methyl-5-hydroxy-6-methoxy-1,4-benzoquinone <=> H(+) + dioxygen + NADPH + 2-Polyprenyl-3-methyl-6-methoxy-1,4-benzoquinone | intracellular | 1.14.13.- | coq7 [Acav_0883] | -
R08774 | S-adenosyl-L-homocysteine + 2-Polyprenyl-3-methyl-6-methoxy-1,4-benzoquinone <=> S-adenosyl-L-methionine + 2-Polyprenyl-6-methoxy-1,4-benzoquinone | intracellular | 2.1.1.201 | ubiE [Acav_3562] | -
S-adenosyl-L-methionine:3-(all-trans-octaprenyl)benzene-1,2-diol 2-O-methyltransferase | H(+) + 2-methoxy-6-(all-trans-octaprenyl)phenol + S-adenosyl-L-homocysteine <=> S-adenosyl-L-methionine + 3-(all-trans-octaprenyl)benzene-1,2-diol | intracellular | 2.1.1.222, 2.1.1.64 | ubiG [Acav_1977] | -
R08781 | S-adenosyl-L-homocysteine + Ubiquinone <=> S-adenosyl-L-methionine + 2-Polyprenyl-3-methyl-5-hydroxy-6-methoxy-1,4-benzoquinone | intracellular | 2.1.1.114, 2.1.1.64 | ubiG [Acav_1977] | -
R05614 | H(+) + S-adenosyl-L-homocysteine + Ubiquinone-8 <=> S-adenosyl-L-methionine + 5-hydroxy-6-methoxy-3-methyl-2-octaprenyl-1,4-benzoquinone | intracellular | 2.1.1.64 | ubiG [Acav_1977] | -
R06859 | H(+) + Phylloquinone + S-adenosyl-L-homocysteine <=> S-adenosyl-L-methionine + demethylphylloquinone | intracellular | 2.1.1.163 | ubiE [Acav_3562] | -
S-adenosyl-L-methione:demethylmenaquinone methyltransferase | H(+) + S-adenosyl-L-homocysteine + Menaquinone <=> S-adenosyl-L-methionine + 2-Demethylmenaquinone | intracellular | 2.1.1.163 | ubiE [Acav_3562] | -
methyltransferase | H(+) + S-adenosyl-L-homocysteine + 2-Octaprenyl-3-methyl-6-methoxy-1,4-benzoquinone <=> S-adenosyl-L-methionine + 6-methoxy-2-octaprenyl-1,4-benzoquinone | intracellular | 2.1.1.163, 2.1.1.201 | ubiE [Acav_3562] | -
R04984 | H(+) + H2O + NADP(+) + 2-Hexaprenyl-3-methyl-5-hydroxy-6-methoxy-1,4-benzoquinone <=> H(+) + dioxygen + NADPH + 2-Hexaprenyl-3-methyl-6-methoxy-1,4-benzoquinone | intracellular | 1.14.13.- | coq7 [Acav_0883] | -
4-Hydroxybenzoyl-CoA hydrolase | H2O + 4-hydroxybenzoyl-CoA(4-) <=> H(+) + CoA + 4-hydroxybenzoate | intracellular | 3.1.2.23 | ACAV_RS16575 [Acav_3343] | -
Polyisopentenylpyrolinate:4-hydroxybenzoate nonaprenyltransferase | H(+) + diphosphate(3-) + 4-Hydroxy-3-polyprenylbenzoate <=> 4-hydroxybenzoate + all-trans-Polyprenyl diphosphate | intracellular | 2.5.1.-, 2.5.1.39 | ubiA [Acav_0568] | -
all-trans-octaprenyl-diphosphate:4-hydroxybenzoate 3-octaprenyltransferase | 4-hydroxybenzoate + all-trans-Octaprenyl diphosphate <=> diphosphate(3-) + 4-hydroxy-3-octaprenylbenzoate | intracellular | 2.5.1.-, 2.5.1.39 | ubiA [Acav_0568] | -
NADH:menaquinone oxidoreductase | H(+) + NADH(2-) + Menaquinone <=> NAD(+) + Menaquinol | intracellular | 1.6.5.2 | ACAV_RS13875 [Acav_2799] or ACAV_RS17050 [Acav_3445] | -
NADH:phylloquinone oxidoreductase | H(+) + NADH(2-) + Phylloquinone <=> phyllohydroquinone + NAD(+) | intracellular | 1.6.5.2 | ACAV_RS13875 [Acav_2799] or ACAV_RS17050 [Acav_3445] | -

Genes: ubiG, ubiB, ACAV_RS16575, hppD, ubiA, ubiE, coq7, ACAV_RS13875, ACAV_RS17050, hisC, ACAV_RS07815, ACAV_RS13760